Purine metabolism in Halothece sp. (strain PCC 7418)
Subsystem of Path2Models BMID000000142266, a genome-scale metabolic model of Halothece sp. (strain PCC 7418). It holds 70 reactions and 57 genes.
The model assigns no subsystems; reactions are grouped by the KEGG pathway of their KEGG reaction, so a group may be only a fragment of its pathway. Arrows are two-way because the pipeline did not curate directions.

1. ATP:pyruvate 2-O-phosphotransferase (MNXR4545_i), EC 2.7.1.40
   pyruvate + ATP <-> H(+) + ADP + phosphoenolpyruvate  (intracellular)
   Genes: PCC7418_1489 or PCC7418_3229 or PCC7418_2748 or PCC7418_1099 or PCC7418_1490 or PCC7418_3820

2. GTP:pyruvate 2-O-phosphotransferase (MNXR59149_i), EC 2.7.1.40
   H(+) + pyruvate + GTP <-> H(+) + GDP(2-) + phosphoenolpyruvate  (intracellular)
   Genes: PCC7418_1489 or PCC7418_3229 or PCC7418_2748

3. IMP:L-aspartate ligase (GDP-forming) (MNXR54990_i), EC 6.3.4.4
   H(+) + IMP(2-) + L-aspartate(1-) + GTP <-> 2 H(+) + GDP(2-) + N(6)-(1,2-dicarboxylatoethyl)-AMP(4-) + phosphate  (intracellular)
   Genes: PCC7418_2604

4. N6-(1,2-dicarboxyethyl)AMP AMP-lyase (fumarate-forming) (MNXR514_i), EC 4.3.2.2
   AMP + fumarate(2-) <-> N(6)-(1,2-dicarboxylatoethyl)-AMP(4-)  (intracellular)
   Genes: PCC7418_2051

5. ATP:GMP phosphotransferase (MNXR55568_i), EC 2.7.4.8
   H(+) + GMP(3-) + ATP <-> GDP(2-) + ADP  (intracellular)
   Genes: PCC7418_0876

6. polyribonucleotide:phosphate guanylyltransferase (MNXR59154_i), EC 2.7.7.8
   A 3'-phosphopolynucleotide + phosphate <-> GDP(2-) + A 3'-phosphopolynucleotide  (intracellular)
   Genes: PCC7418_0915

7. polyribonucleotide:phosphate adenylyltransferase (MNXR59152_i), EC 2.7.7.8
   A 3'-phosphopolynucleotide + phosphate <-> A 3'-phosphopolynucleotide + ADP  (intracellular)
   Genes: PCC7418_0915

8. ATP:polynucleotide adenylyltransferase (MNXR59150_i), EC 2.7.7.19, 2.7.7.48, 2.7.7.6
   ATP + A 3'-phosphopolynucleotide <-> diphosphate(3-) + A 3'-phosphopolynucleotide  (intracellular)
   Genes: PCC7418_1068 or PCC7418_2116 or PCC7418_2117 or PCC7418_2118 or PCC7418_3158

9. GTP:RNA guanylyltransferase (DNA-directed) (MNXR59156_i), EC 2.7.7.48, 2.7.7.6
   A 3'-phosphopolynucleotide + GTP <-> diphosphate(3-) + A 3'-phosphopolynucleotide  (intracellular)
   Genes: PCC7418_1068 or PCC7418_2116 or PCC7418_2117 or PCC7418_2118 or PCC7418_3158

10. 5-phosphoribosylamine:diphosphate phospho-alpha-D-ribosyltransferase (glutamate-amidating) (MNXR55597_i), EC 2.4.2.14
   H2O + L-glutamine zwitterion + 5-phosphoribosyl diphosphate <-> diphosphate(3-) + 5-phosphonato-D-ribosylaminium(1-) + L-glutamate  (intracellular)
   Genes: PCC7418_1752

11. Xanthosine-5'-phosphate:L-glutamine amido-ligase (AMP-forming) (MNXR32727_i), EC 6.3.4.1, 6.3.5.2
   H2O + 5'-xanthylate(2-) + ATP + L-glutamine zwitterion <-> 2 H(+) + diphosphate(3-) + GMP(3-) + AMP + L-glutamate  (intracellular)
   Genes: PCC7418_1126

12. 5'-Phosphoribosylformylglycinamide:L-glutamine amido-ligase (ADP-forming) (MNXR55855_i), EC 6.3.5.3
   H2O + ATP + L-glutamine zwitterion + N(2)-formyl-N(1)-(5-phospho-D-ribosyl)glycinamide(2-) <-> H(+) + 2-(Formamido)-N1-(5-prime-phosphoribosyl)acetamidine + ADP + L-glutamate + phosphate  (intracellular)
   Genes: PCC7418_2958 or PCC7418_3331 or PCC7418_3332

13. 2-(Formamido)-N1-(5-phosphoribosyl)acetamidine cyclo-ligase (ADP-forming) (MNXR55853_i), EC 6.3.3.1
   H(+) + ATP + 2-(Formamido)-N1-(5-prime-phosphoribosyl)acetamidine <-> H(+) + 5-amino-1-(5-phosphonato-D-ribosyl)imidazol-3-ium + ADP + phosphate  (intracellular)
   Genes: PCC7418_0167

14. 5-amino-1-(5-phospho-D-ribosyl)imidazole:carbon-dioxide ligase (ADP-forming) (MNXR590_i), EC 6.3.4.18
   2 H(+) + 5-carboxylatoamino-1-(5-O-phosphonato-D-ribosyl)imidazole(3-) + ADP + phosphate <-> ATP + 5-amino-1-(5-phosphonato-D-ribosyl)imidazol-3-ium + bicarbonate  (intracellular)
   Genes: PCC7418_2048

15. Xanthosine-5'-phosphate:ammonia ligase (AMP-forming) (MNXR2788_i), EC 6.3.4.1, 6.3.5.2
   2 H(+) + diphosphate(3-) + GMP(3-) + AMP <-> NH4(+) + 5'-xanthylate(2-) + ATP  (intracellular)
   Genes: PCC7418_1126

16. Deoxyadenosine aminohydrolase (MNXR1403_i), EC 3.5.4.17, 3.5.4.4
   H(+) + H2O + 2'-deoxyadenosine <-> NH4(+) + 2'-deoxyinosine  (intracellular)
   Genes: PCC7418_2605

17. Adenosine aminohydrolase (MNXR466_i), EC 3.5.4.4
   H(+) + H2O + adenosine <-> NH4(+) + inosine  (intracellular)
   Genes: PCC7418_2605

18. Inosine 5'-monophosphate phosphohydrolase (MNXR3873_i), EC 3.1.3.1, 3.1.3.31, 3.1.3.5
   inosine + phosphate <-> IMP(2-) + H2O  (intracellular)
   Genes: PCC7418_0401 or PCC7418_3725

19. IMP:NAD+ oxidoreductase (MNXR3100_i), EC 1.1.1.205
   H(+) + NADH(2-) + 5'-xanthylate(2-) <-> IMP(2-) + H2O + NAD(+)  (intracellular)
   Genes: PCC7418_1628

20. Inosine 5'-triphosphate pyrophosphohydrolase (MNXR3904_i), EC 3.6.1.-, 3.6.1.19, 3.6.1.8
   H2O + ITP(3-) <-> H(+) + diphosphate(3-) + IMP(2-)  (intracellular)
   Genes: PCC7418_0132 or PCC7418_3203

21. IMP 1,2-hydrolase (decyclizing) (MNXR3099_i), EC 2.1.2.3, 3.5.4.10
   IMP(2-) + H2O <-> 5-formamido-1-(5-phospho-D-ribosyl)imidazole-4-carboxamide(2-)  (intracellular)
   Genes: PCC7418_3220

22. 10-Formyltetrahydrofolate:5'-phosphoribosyl-5-amino-4-imidazolecarboxamide formyltransferase (MNXR588_i), EC 2.1.2.3
   10-formyltetrahydrofolate(2-) + 5-amino-1-(5-phospho-D-ribosyl)imidazole-4-carboxamide(2-) <-> 5-formamido-1-(5-phospho-D-ribosyl)imidazole-4-carboxamide(2-) + (6S)-5,6,7,8-tetrahydrofolate  (intracellular)
   Genes: PCC7418_3220 or PCC7418_1032

23. 5-formaminoimidazole-4-carboxamide-1-beta-D-ribofuranosyl 5'-monophosphate synthetase (MNXR589_i), EC 6.3.4.-
   ATP + 5-amino-1-(5-phospho-D-ribosyl)imidazole-4-carboxamide(2-) + formate <-> 5-formamido-1-(5-phospho-D-ribosyl)imidazole-4-carboxamide(2-) + ADP + phosphate  (intracellular)
   Genes: PCC7418_3220

24. 10-Formyltetrahydrofolate:5'-phosphoribosylglycinamide formyltransferase (MNXR2551_i), EC 2.1.2.2
   H(+) + N(2)-formyl-N(1)-(5-phospho-D-ribosyl)glycinamide(2-) + (6S)-5,6,7,8-tetrahydrofolate <-> 10-formyltetrahydrofolate(2-) + N(1)-(5-phospho-D-ribosyl)glycinamide(1-)  (intracellular)
   Genes: PCC7418_1032 or PCC7418_3220

25. 5-Phospho-D-ribosylamine:glycine ligase (ADP-forming) (MNXR4421_i), EC 6.3.4.13
   H(+) + N(1)-(5-phospho-D-ribosyl)glycinamide(1-) + ADP + phosphate <-> glycine + ATP + 5-phosphonato-D-ribosylaminium(1-)  (intracellular)
   Genes: PCC7418_0006

26. Deoxyadenosine 5'-triphosphate:DNA deoxynucleotidyltransferase (DNA-directed) (MNXR14582_i), EC 2.7.7.7
   diphosphate(3-) + DNA <-> dATP + DNA  (intracellular)
   Genes: PCC7418_0373 or PCC7418_0773 or PCC7418_1404 or PCC7418_1943 or PCC7418_2922 or PCC7418_3438 or PCC7418_3687

27. ATP:dADP phosphotransferase (MNXR55765_i), EC 2.7.4.6
   ATP + dADP <-> dATP + ADP  (intracellular)
   Genes: PCC7418_2748 or PCC7418_1489 or PCC7418_3229

28. dATP:pyruvate 2-O-phosphotransferase (MNXR59224_i), EC 2.7.1.40
   pyruvate + dATP <-> H(+) + dADP + phosphoenolpyruvate  (intracellular)
   Genes: PCC7418_1489 or PCC7418_3229 or PCC7418_2748

29. ATP:dAMP phosphotransferase (MNXR55198_i), EC 2.7.4.11, 2.7.4.3
   dADP + ADP <-> ATP + dAMP  (intracellular)
   Genes: PCC7418_3154

30. 2'-Deoxyadenosine 5'-monophosphate phosphohydrolase (MNXR3879_i), EC 3.1.3.5
   H2O + dAMP <-> 2'-deoxyadenosine + phosphate  (intracellular)
   Genes: PCC7418_0401 or PCC7418_3725

31. ATP:deoxyadenosine 5'-phosphotransferase (MNXR1405_i), EC 2.7.1.74, 2.7.1.76
   H(+) + dAMP + ADP <-> ATP + 2'-deoxyadenosine  (intracellular)
   Genes: PCC7418_0401 or PCC7418_3725

32. dGTP:pyruvate 2-O-phosphotransferase (MNXR59293_i), EC 2.7.1.40
   pyruvate + dGTP(3-) <-> H(+) + dGDP + phosphoenolpyruvate  (intracellular)
   Genes: PCC7418_1489 or PCC7418_3229 or PCC7418_2748

33. ATP:dGMP phosphotransferase (MNXR55214_i), EC 2.7.4.12, 2.7.4.8
   dGDP + ADP <-> ATP + dGMP(2-)  (intracellular)
   Genes: PCC7418_0876

34. 2'-Deoxyguanosine 5'-monophosphate phosphohydrolase (MNXR3881_i), EC 3.1.3.2, 3.1.3.31, 3.1.3.5, 3.1.3.6, 3.6.1.11
   H2O + dGMP(2-) <-> 2'-deoxyguanosine + phosphate  (intracellular)
   Genes: PCC7418_0401 or PCC7418_3725

35. ATP:deoxyguanosine 5'-phosphotransferase (MNXR1527_i), EC 2.7.1.113, 2.7.1.74
   H(+) + dGMP(2-) + ADP <-> ATP + 2'-deoxyguanosine  (intracellular)
   Genes: PCC7418_0401 or PCC7418_3725

36. 2'-Deoxyguanosine 5'-triphosphate diphosphohydrolase (MNXR3894_i), EC 3.5.4.25, 3.6.1.-, 3.6.1.19, 3.6.1.23, 3.6.1.55, 3.6.1.56
   H2O + dGTP(3-) <-> H(+) + diphosphate(3-) + dGMP(2-)  (intracellular)
   Genes: PCC7418_0132 or PCC7418_3203

37. AMP:diphosphate phospho-D-ribosyltransferase (MNXR54984_i), EC 2.4.2.7, 2.4.2.8
   adenine + 5-phosphoribosyl diphosphate <-> diphosphate(3-) + AMP  (intracellular)
   Genes: PCC7418_2101

38. Deoxyguanosine 5'-triphosphate:DNA deoxynucleotidyltransferase (DNA-directed) (MNXR14583_i), EC 2.7.7.7
   diphosphate(3-) + DNA <-> dGTP(3-) + DNA  (intracellular)
   Genes: PCC7418_0373 or PCC7418_0773 or PCC7418_1404 or PCC7418_1943 or PCC7418_2922 or PCC7418_3438 or PCC7418_3687

39. ATP:dGDP phosphotransferase (MNXR55762_i), EC 2.7.4.6
   H(+) + ATP + dGDP <-> dGTP(3-) + ADP  (intracellular)
   Genes: PCC7418_2748 or PCC7418_1489 or PCC7418_3229

40. ATP:sulfate adenylyltransferase (MNXR4764_i), EC 2.7.7.4
   H(+) + ATP + sulfate <-> diphosphate(3-) + adenosine 5'-phosphosulfate  (intracellular)
   Genes: PCC7418_1618

41. APS:ATP adenylyltransferase (MNXR14853_i), EC 2.7.7.53
   P(1),P(4)-bis(5'-adenosyl) tetraphosphate(4-) + sulfate <-> adenosine 5'-phosphosulfate + ATP  (intracellular)
   Genes: PCC7418_2041

42. ATP:adenylylsulfate 3'-phosphotransferase (MNXR513_i), EC 2.7.1.25
   H(+) + 3'-phosphoadenosine-5'-phosphosulfate + ADP <-> adenosine 5'-phosphosulfate + ATP  (intracellular)
   Genes: PCC7418_1136 or PCC7418_0549

43. GTP diphosphohydrolase (diphosphate-forming) (MNXR3897_i), EC 3.5.4.25, 3.6.1.19, 3.6.1.55, 3.6.1.8, 3.6.1.9
   H2O + GTP <-> H(+) + diphosphate(3-) + GMP(3-)  (intracellular)
   Genes: PCC7418_0132 or PCC7418_3203

44. Guanosine 5'-monophosphate phosphohydrolase (MNXR3882_i), EC 3.1.3.1, 3.1.3.2, 3.1.3.25, 3.1.3.31, 3.1.3.5, 3.1.3.6, 3.6.1.11
   guanosine + phosphate <-> GMP(3-) + H2O  (intracellular)
   Genes: PCC7418_0401 or PCC7418_3725

45. GMP:diphosphate 5-phospho-alpha-D-ribosyltransferase (MNXR55611_i), EC 2.4.2.22, 2.4.2.7, 2.4.2.8
   guanine + 5-phosphoribosyl diphosphate <-> diphosphate(3-) + GMP(3-)  (intracellular)
   Genes: PCC7418_2101

46. XTP pyrophosphohydrolase (MNXR3896_i), EC 3.6.1.-, 3.6.1.19
   H(+) + diphosphate(3-) + 5'-xanthylate(2-) <-> XTP(3-) + H2O  (intracellular)
   Genes: PCC7418_0132 or PCC7418_3203

47. 2'-Deoxyinosine-5'-triphosphate pyrophosphohydrolase (MNXR55792_i), EC 3.6.1.-, 3.6.1.19
   dITP + H2O <-> H(+) + diphosphate(3-) + dIMP  (intracellular)
   Genes: PCC7418_0132 or PCC7418_3203

48. 1-(5'-Phosphoribosyl)-5-amino-4-imidazolecarboxamide:pyrophosphate phosphoribosyltransferase (MNXR54985_i), EC 2.4.2.7
   5-phosphoribosyl diphosphate + 5-amino-4-imidazolecarboxyamide <-> diphosphate(3-) + 5-amino-1-(5-phospho-D-ribosyl)imidazole-4-carboxamide(2-)  (intracellular)
   Genes: PCC7418_2101

49. 1-(5'-Phosphoribosyl)-5-amino-4-(N-succinocarboxamide)-imidazole AMP-lyase (MNXR515_i), EC 4.3.2.2
   (2S)-2-[5-amino-1-(5-O-phosphonato-beta-D-ribosyl)imidazole-4-carboxamido]succinate <-> 5-amino-1-(5-phospho-D-ribosyl)imidazole-4-carboxamide(2-) + fumarate(2-)  (intracellular)
   Genes: PCC7418_2051

50. hypoxanthine:NAD+ oxidoreductase (MNXR3054_i), EC 1.1.1.204, 1.17.1.4
   H2O + hypoxanthine + NAD(+) <-> H(+) + NADH(2-) + 9H-xanthine  (intracellular)
   Genes: PCC7418_2393 or PCC7418_2394 or PCC7418_2395

51. xanthine:NAD+ oxidoreductase (MNXR5348_i), EC 1.1.1.204, 1.17.1.4
   H(+) + NADH(2-) + 7,9-dihydro-1H-purine-2,6,8(3H)-trione <-> 9H-xanthine + H2O + NAD(+)  (intracellular)
   Genes: PCC7418_2393 or PCC7418_2394 or PCC7418_2395

52. Hypoxanthine:oxygen oxidoreductase (MNXR5351_i), EC 1.17.1.4, 1.17.3.2, 1.2.3.11
   H2O + hypoxanthine + dioxygen <-> 9H-xanthine + hydrogen peroxide  (intracellular)
   Genes: PCC7418_2393 or PCC7418_2394 or PCC7418_2395

53. Xanthine:oxygen oxidoreductase (MNXR5352_i), EC 1.17.3.2
   hydrogen peroxide + 7,9-dihydro-1H-purine-2,6,8(3H)-trione <-> 9H-xanthine + H2O + dioxygen  (intracellular)
   Genes: PCC7418_2393 or PCC7418_2394 or PCC7418_2395

54. Urea amidohydrolase (MNXR5297_i), EC 3.5.1.5
   2 H(+) + urea + H2O <-> CO(2) + 2 NH4(+)  (intracellular)
   Genes: PCC7418_1516 or PCC7418_1517 or PCC7418_1518

55. Xanthosine 5'-phosphate phosphohydrolase (MNXR3872_i), EC 3.1.3.5
   H2O + 5'-xanthylate(2-) <-> xanthosine + phosphate  (intracellular)
   Genes: PCC7418_0401 or PCC7418_3725

56. ATP:GDP phosphotransferase (MNXR55757_i), EC 2.7.4.6, 2.7.4.8
   H(+) + GTP + ADP <-> ATP + GDP(2-)  (intracellular)
   Genes: PCC7418_2748 or PCC7418_1489 or PCC7418_3229

57. ATP:D-ribose-5-phosphate diphosphotransferase (MNXR55861_i), EC 2.7.6.1
   H(+) + AMP + 5-phosphoribosyl diphosphate <-> ATP + D-ribose 5-phosphate  (intracellular)
   Genes: PCC7418_3391

58. D-Ribose 1,5-phosphomutase (MNXR55844_i), EC 5.4.2.2, 5.4.2.7
   alpha-D-ribose 1-phosphate(2-) <-> D-ribose 5-phosphate  (intracellular)
   Genes: PCC7418_2237

59. ADP-ribose ribophosphohydrolase (MNXR54983_i), EC 3.6.1.-, 3.6.1.13, 3.6.1.21, 3.6.1.53
   H2O + ADP-D-ribose <-> 2 H(+) + AMP + D-ribose 5-phosphate  (intracellular)
   Genes: PCC7418_0482

60. 1-(5-Phosphoribosyl)-5-amino-4-carboxyimidazole:L-aspartate ligase (ADP-forming) (MNXR4425_i), EC 6.3.2.6
   H(+) + (2S)-2-[5-amino-1-(5-O-phosphonato-beta-D-ribosyl)imidazole-4-carboxamido]succinate + ADP + phosphate <-> ATP + L-aspartate(1-) + 5-amino-1-(5-phosphonato-D-ribosyl)imidazole-4-carboxylate  (intracellular)
   Genes: PCC7418_2500

61. 5-carboxyamino-1-(5-phospho-D-ribosyl)imidazole carboxymutase (MNXR591_i), EC 5.4.99.18
   5-amino-1-(5-phosphonato-D-ribosyl)imidazole-4-carboxylate <-> 5-carboxylatoamino-1-(5-O-phosphonato-D-ribosyl)imidazole(3-)  (intracellular)
   Genes: PCC7418_2217

62. ATP:ADP phosphatransferase (MNXR883_i), EC 2.4.2.12, 2.7.4.6, 3.6.4.10
   ATP + ADP <-> ATP + ADP  (intracellular)
   Genes: PCC7418_2748 or PCC7418_1489 or PCC7418_3229

63. ATP:AMP phosphotransferase (MNXR479_i), EC 2.7.4.3
   AMP + ATP <-> 2 ADP  (intracellular)
   Genes: PCC7418_3154

64. ATP:IDP phosphotransferase (MNXR55766_i), EC 2.7.4.6
   H(+) + ATP + IDP <-> ITP(3-) + ADP  (intracellular)
   Genes: PCC7418_2748

65. guanosine 3'-diphosphate 5'-triphosphate 5'-phosphohydrolase (MNXR55609_i), EC 3.6.1.11, 3.6.1.40
   2 H(+) + guanosine 3',5'-bis(diphosphate) + phosphate <-> H(+) + guanosine 3'-diphosphate 5'-triphosphate + H2O  (intracellular)
   Genes: PCC7418_2036

66. ATP:GTP 3'-diphosphotransferase (MNXR55610_i), EC 2.7.6.5
   H(+) + AMP + guanosine 3'-diphosphate 5'-triphosphate <-> ATP + GTP  (intracellular)
   Genes: PCC7418_1611

67. ATP:dIDP phosphotransferase (MNXR55758_i), EC 2.7.4.6
   dIDP + ATP <-> dITP + ADP  (intracellular)
   Genes: PCC7418_2748

68. ADP:ATP adenylyltransferase (MNXR886_i), EC 2.7.7.53
   H(+) + ATP + ADP <-> P(1),P(4)-bis(5'-adenosyl) tetraphosphate(4-) + phosphate  (intracellular)
   Genes: PCC7418_2041

69. ATP:adenosine 5'-phosphotransferase (MNXR486_i), EC 2.7.1.20, 2.7.1.74
   H(+) + AMP + ADP <-> adenosine + ATP  (intracellular)
   Genes: PCC7418_0401 or PCC7418_3725

70. Adenosine 5'-monophosphate phosphohydrolase (MNXR3880_i), EC 3.1.3.1, 3.1.3.2, 3.1.3.31, 3.1.3.5, 3.1.3.6, 3.6.1.11, 3.6.1.5, 3.6.1.9
   adenosine + phosphate <-> AMP + H2O  (intracellular)
   Genes: PCC7418_0401 or PCC7418_3725

Genes: PCC7418_1489, PCC7418_3229, PCC7418_2748, PCC7418_1099, PCC7418_1490, PCC7418_3820, PCC7418_3391, PCC7418_2237, PCC7418_1752, PCC7418_0006, PCC7418_1032, PCC7418_3220, PCC7418_0167, PCC7418_2051, PCC7418_2500, PCC7418_0915, PCC7418_1068, PCC7418_2116, PCC7418_2117, PCC7418_2118, PCC7418_3158, PCC7418_0373, PCC7418_0773, PCC7418_1404, PCC7418_1943, PCC7418_2922, PCC7418_3438, PCC7418_3687, PCC7418_3154, PCC7418_2604, PCC7418_0401, PCC7418_3725, PCC7418_2101, PCC7418_2605, PCC7418_1628, PCC7418_1126, PCC7418_0876, PCC7418_1516, PCC7418_1517, PCC7418_1518, PCC7418_2041, PCC7418_2036, PCC7418_1611, PCC7418_1618, PCC7418_1136, PCC7418_0549, PCC7418_2393, PCC7418_2394, PCC7418_2395, PCC7418_2958, PCC7418_3331, PCC7418_3332, PCC7418_0132, PCC7418_3203, PCC7418_0482, PCC7418_2048, PCC7418_2217